KBase model GCF_000067205.1: Reactions with no subsystem (part 2 of 2)
Organism: Bordetella petrii
219 reactions and 255 genes.

111. 8-methyl-3-hydroxy-decanoyl-ACP hydro-lyase, EC 4.2.1.0
   8-methyl-3-hydroxy-decanoyl-ACP -> H2O + 8-methyl-trans-dec-2-enoyl-ACP  (cytosol)

112. 8-methyl-trans-dec-2-enoyl-ACP:NAD+ oxidoreductase (A-specific), EC 1.3.1.0
   NADH + H+ + 8-methyl-trans-dec-2-enoyl-ACP -> NAD + 8-methyl-decanoyl-ACP  (cytosol)
   Genes: BPET_RS03145

113. 8-methyl-decanoyl-ACP:malonyl-[acyl-carrier-protein] C-acyltransferase (decarboxylating), EC 2.3.1.0
   Malonyl-acyl-carrierprotein- + 8-methyl-decanoyl-ACP -> CO2 + ACP + 10-methyl-3-oxo-dodecanoyl-ACP  (cytosol)
   Genes: BPET_RS08935 and BPET_RS20960 and BPET_RS08915

114. 10-methyl-3-oxo-dodecanoyl-ACP:NADP+ oxidoreductase, EC 1.1.1.0
   NADPH + H+ + 10-methyl-3-oxo-dodecanoyl-ACP <-> NADP + 10-methyl-3-hydroxy-dodecanoyl-ACP  (cytosol)
   Genes: BPET_RS05735 and BPET_RS03725 and BPET_RS08925 and BPET_RS06495 and BPET_RS18755 and BPET_RS09980 and BPET_RS01870 and BPET_RS00230 and BPET_RS06500 and BPET_RS22155 and BPET_RS08410 and BPET_RS17695 and BPET_RS03690 and BPET_RS15255 and BPET_RS04395 and BPET_RS19215 and BPET_RS22950 and BPET_RS22635 and BPET_RS06130 and BPET_RS21155 and BPET_RS18600 and BPET_RS06275 and BPET_RS22905

115. 10-methyl-3-hydroxy-dodecanoyl-ACP hydro-lyase, EC 4.2.1.0
   10-methyl-3-hydroxy-dodecanoyl-ACP -> H2O + 10-methyl-trans-dodec-2-enoyl-ACP  (cytosol)

116. 10-methyl-trans-dodec-2-enoyl-ACP:NAD+ oxidoreductase (A-specific), EC 1.3.1.0
   NADH + H+ + 10-methyl-trans-dodec-2-enoyl-ACP -> NAD + 10-methyl-dodecanoyl-ACP  (cytosol)
   Genes: BPET_RS03145

117. 10-methyl-dodecanoyl-ACP:malonyl-[acyl-carrier-protein] C-acyltransferase (decarboxylating), EC 2.3.1.0
   Malonyl-acyl-carrierprotein- + 10-methyl-dodecanoyl-ACP -> CO2 + ACP + 12-methyl-3-oxo-tetra-decanoyl-ACP  (cytosol)
   Genes: BPET_RS08935 and BPET_RS20960 and BPET_RS08915

118. 12-methyl-3-oxo-tetra-decanoyl-ACP:NADP+ oxidoreductase, EC 1.1.1.0
   NADPH + H+ + 12-methyl-3-oxo-tetra-decanoyl-ACP <-> NADP + 12-methyl-3-hydroxy-tetra-decanoyl-ACP  (cytosol)
   Genes: BPET_RS08925 and BPET_RS03725 and BPET_RS05735 and BPET_RS06495 and BPET_RS18755 and BPET_RS09980 and BPET_RS01870 and BPET_RS00230 and BPET_RS06500 and BPET_RS22155 and BPET_RS08410 and BPET_RS17695 and BPET_RS03690 and BPET_RS15255 and BPET_RS04395 and BPET_RS19215 and BPET_RS22950 and BPET_RS22635 and BPET_RS06130 and BPET_RS21155 and BPET_RS18600 and BPET_RS06275 and BPET_RS22905

119. 12-methyl-3-hydroxy-tetra-decanoyl-ACP hydro-lyase, EC 4.2.1.0
   12-methyl-3-hydroxy-tetra-decanoyl-ACP -> H2O + 12-methyl-trans-tetra-dec-2-enoyl-ACP  (cytosol)

120. 12-methyl-trans-tetra-dec-2-enoyl-ACP:NAD+ oxidoreductase (A-specific), EC 1.3.1.0
   NADH + H+ + 12-methyl-trans-tetra-dec-2-enoyl-ACP -> NAD + 12-methyl-tetra-decanoyl-ACP  (cytosol)
   Genes: BPET_RS03145

121. 12-methyl-tetra-decanoyl-ACP:malonyl-[acyl-carrier-protein] C-acyltransferase (decarboxylating), EC 2.3.1.0
   Malonyl-acyl-carrierprotein- + 12-methyl-tetra-decanoyl-ACP -> CO2 + ACP + 14-methyl-3-oxo-hexa-decanoyl-ACP  (cytosol)
   Genes: BPET_RS08935 and BPET_RS20960 and BPET_RS08915

122. 14-methyl-3-oxo-hexa-decanoyl-ACP:NADP+ oxidoreductase, EC 1.1.1.0
   NADPH + H+ + 14-methyl-3-oxo-hexa-decanoyl-ACP <-> NADP + 14-methyl-3-hydroxy-hexa-decanoyl-ACP  (cytosol)
   Genes: BPET_RS05735 and BPET_RS03725 and BPET_RS08925 and BPET_RS06495 and BPET_RS18755 and BPET_RS09980 and BPET_RS01870 and BPET_RS00230 and BPET_RS06500 and BPET_RS22155 and BPET_RS08410 and BPET_RS17695 and BPET_RS03690 and BPET_RS15255 and BPET_RS04395 and BPET_RS19215 and BPET_RS22950 and BPET_RS22635 and BPET_RS06130 and BPET_RS21155 and BPET_RS18600 and BPET_RS06275 and BPET_RS22905

123. 14-methyl-3-hydroxy-hexa-decanoyl-ACP hydro-lyase, EC 4.2.1.0
   14-methyl-3-hydroxy-hexa-decanoyl-ACP -> H2O + 14-methyl-trans-hexa-dec-2-enoyl-ACP  (cytosol)

124. 14-methyl-trans-hexa-dec-2-enoyl-ACP:NAD+ oxidoreductase (A-specific), EC 1.3.1.0
   NADH + H+ + 14-methyl-trans-hexa-dec-2-enoyl-ACP -> NAD + 14-methyl-hexa-decanoyl-ACP  (cytosol)
   Genes: BPET_RS03145

125. anteisoheptadecanoyl-lipoteichoic acid synthesis (n=24), linked, N-acetylglucosamine substituted, EC 2.7.8.-
   24 UDP-N-acetylglucosamine + Anteisoheptadecanoyllipoteichoic acid (n=24), linked, unsubstituted <-> 24 UDP + Anteisoheptadecanoyllipoteichoic acid (n=24), linked, N-acetyl-D-glucosamine  (cytosol)
   Genes: BPET_RS20465 and BPET_RS24390

126. citrate hydroxymutase, EC 4.2.1.3
   Citrate <-> Isocitrate  (cytosol)
   Genes: BPET_RS17015 and BPET_RS17070
   KEGG R01324

127. carbamate hydro-lyase, EC 4.2.1.104
   H2O + Cyanate -> Carbamate  (cytosol)
   Genes: BPET_RS18390
   KEGG R07315

128. DNA replication
   -> DNA replication  (cytosol)
   Genes: BPET_RS00005 and BPET_RS08670 and BPET_RS16855 and BPET_RS14230 and BPET_RS08680 and BPET_RS00015 and BPET_RS15805 and BPET_RS10320 and BPET_RS10020 and BPET_RS01730 and BPET_RS21730 and BPET_RS19140 and BPET_RS10025 and BPET_RS12650 and BPET_RS02645 and BPET_RS00010 and BPET_RS09570 and BPET_RS15900 and BPET_RS24815 and BPET_RS18045

129. rxn12008, EC 2.5.1.-
   Isopentenyldiphosphate + all-trans-Heptaprenyl diphosphate -> PPi + H+ + Farnesylfarnesylgeraniol  (cytosol)
   Genes: BPET_RS21420 and BPET_RS23660
   KEGG R05611

130. aminopeptidase, EC 3.4.13.18
   H2O + gly-asp-L <-> Glycine + L-Aspartate  (cytosol)
   Genes: BPET_RS12815 or BPET_RS09005 or BPET_RS06380 or BPET_RS13890 or BPET_RS09110 or BPET_RS09110

131. Gly-Phe aminopeptidase, EC 3.4.11.2
   H2O + Gly-Phe <-> Glycine + L-Phenylalanine  (cytosol)
   Genes: BPET_RS12815 or BPET_RS09005 or BPET_RS06380 or BPET_RS13890 or BPET_RS09110 or BPET_RS09110

132. aminopeptidase, EC 3.4.13.18
   H2O + L-alanylglycine <-> Glycine + L-Alanine  (cytosol)
   Genes: BPET_RS12815 or BPET_RS09005 or BPET_RS06380 or BPET_RS13890 or BPET_RS09110 or BPET_RS09110

133. Gly-Try aminopeptidase, EC 3.4.11.2
   H2O + Gly-Tyr <-> Glycine + L-Tyrosine  (cytosol)
   Genes: BPET_RS12815 or BPET_RS09005 or BPET_RS06380 or BPET_RS13890 or BPET_RS09110 or BPET_RS09110

134. aminopeptidase, EC 3.4.13.18
   H2O + Gly-Gln <-> Glycine + L-Glutamine  (cytosol)
   Genes: BPET_RS12815 or BPET_RS09005 or BPET_RS06380 or BPET_RS13890 or BPET_RS09110 or BPET_RS09110

135. Gly-Cys aminopeptidase, EC 3.4.11.2
   H2O + Gly-Cys <-> Glycine + L-Cysteine  (cytosol)
   Genes: BPET_RS12815 or BPET_RS09005 or BPET_RS06380 or BPET_RS13890 or BPET_RS09110 or BPET_RS09110

136. methionyl aminopeptidase
   H2O + gly-glu-L <-> L-Glutamate + Glycine  (cytosol)
   Genes: BPET_RS12815 or BPET_RS09005 or BPET_RS06380 or BPET_RS13890 or BPET_RS09110 or BPET_RS09110

137. 10-Formyltetrahydrofolate:L-glutamate ligase (ADP-forming), EC 6.3.2.12, 6.3.2.17
   ATP + L-Glutamate + 10-Formyltetrahydrofolate -> ADP + Phosphate + H+ + 10-Formyl-THF-L-glutamate  (cytosol)
   Genes: BPET_RS10960
   KEGG R01654

138. methionyl aminopeptidase
   H2O + ala-L-glu-L <-> L-Glutamate + L-Alanine  (cytosol)
   Genes: BPET_RS12815 or BPET_RS09005 or BPET_RS06380 or BPET_RS13890 or BPET_RS09110 or BPET_RS09110

139. 4-Hydroxy-L-glutamate:2-oxoglutarate aminotransferase, EC 2.6.1.23
   2-Oxoglutarate + 4-Hydroxy-L-glutamate <-> L-Glutamate + 4-Hydroxy-2-oxoglutarate  (cytosol)
   Genes: BPET_RS22575 and BPET_RS16935 and BPET_RS10375 and BPET_RS14800 and BPET_RS19290 and BPET_RS01200 and BPET_RS25200
   KEGG R03266

140. gamma-glutamyltranspeptidase family protein, EC 2.3.2.2
   L-Glutamate + H+ + L-3-Cyanoalanine -> H2O + CO2 + gamma-Glutamyl-3-aminopropiononitrile  (cytosol)
   Genes: BPET_RS16330 and BPET_RS04225 and BPET_RS16620 and BPET_RS06330 and BPET_RS14460

141. methionyl aminopeptidase
   H2O + ala-L-Thr-L <-> L-Alanine + L-Threonine  (cytosol)
   Genes: BPET_RS12815 or BPET_RS09005 or BPET_RS06380 or BPET_RS13890 or BPET_RS09110 or BPET_RS09110

142. aminopeptidase, EC 3.4.13.18
   H2O + Ala-Gln <-> L-Alanine + L-Glutamine  (cytosol)
   Genes: BPET_RS12815 or BPET_RS09005 or BPET_RS06380 or BPET_RS13890 or BPET_RS09110 or BPET_RS09110

143. aminopeptidase, EC 3.4.13.18
   H2O + ala-L-asp-L <-> L-Alanine + L-Aspartate  (cytosol)
   Genes: BPET_RS12815 or BPET_RS09005 or BPET_RS06380 or BPET_RS13890 or BPET_RS09110 or BPET_RS09110

144. aminopeptidase, EC 3.4.13.18
   H2O + Ala-His <-> L-Alanine + L-Histidine  (cytosol)
   Genes: BPET_RS12815 or BPET_RS09005 or BPET_RS06380 or BPET_RS13890 or BPET_RS09110 or BPET_RS09110

145. methionyl aminopeptidase
   H2O + H+ + met-L-ala-L <-> L-Alanine + L-Methionine  (cytosol)
   Genes: BPET_RS12815 or BPET_RS09005 or BPET_RS06380 or BPET_RS13890 or BPET_RS09110 or BPET_RS09110

146. aminopeptidase, EC 3.4.13.18
   H2O + Gly-Met <-> Glycine + L-Methionine  (cytosol)
   Genes: BPET_RS12815 or BPET_RS09005 or BPET_RS06380 or BPET_RS13890 or BPET_RS09110 or BPET_RS09110

147. Gly-Leu aminopeptidase, EC 3.4.11.2
   H2O + Gly-Leu <-> Glycine + L-Leucine  (cytosol)
   Genes: BPET_RS12815 or BPET_RS09005 or BPET_RS06380 or BPET_RS13890 or BPET_RS09110 or BPET_RS09110

148. methionyl aminopeptidase
   H2O + gly-asn-L <-> Glycine + L-Asparagine  (cytosol)
   Genes: BPET_RS12815 or BPET_RS09005 or BPET_RS06380 or BPET_RS13890 or BPET_RS09110 or BPET_RS09110

149. Methyltransferase, EC 2.1.1.-
   S-Adenosyl-homocysteine + H+ + 5-Methyltetrahydropteroyltri-L-glutamate <-> S-Adenosyl-L-methionine + Tetrahydropteroyltri-L-glutamate  (cytosol)
   Genes: BPET_RS10455

150. Spermidine synthase
   S-Adenosyl-L-methionine + Putrescine -> CO2 + 5-Methylthioadenosine + Spermidine  (cytosol)

151. S-Adenosyl-L-methionine hydrolase, EC 3.3.1.2
   H+ + 5-Methylthioadenosine + L-Homoserine -> H2O + S-Adenosyl-L-methionine  (cytosol)
   KEGG R00175

152. NAD kinase (dTTP), EC 2.7.1.23
   NAD + TTP <-> NADP + H+ + dTDP  (cytosol)
   Genes: BPET_RS07860

153. palmitoyl-lipoteichoic acid synthesis (n=24), linked, N-acetylglucosamine substituted, EC 2.7.8.-
   24 UDP-N-acetylglucosamine + Palmitoyllipoteichoic acid (n=24), linked, unsubstituted <-> 24 UDP + Palmitoyllipoteichoic acid (n=24), linked, N-acetyl-D-glucosamine  (cytosol)
   Genes: BPET_RS20465 and BPET_RS24390

154. methionyl aminopeptidase
   H2O + gly-pro-L -> Glycine + L-Proline  (cytosol)
   Genes: BPET_RS12815 or BPET_RS09005 or BPET_RS06380 or BPET_RS13890 or BPET_RS09110 or BPET_RS09110

155. (S)-2-methylbutanoyl-CoA:oxygen 2,3-oxidoreductase, EC 1.3.99.2
   O2 + 2 2-Methylbutyryl-CoA -> 2 H2O + 2 Tiglyl-CoA  (cytosol)
   Genes: BPET_RS01315 and BPET_RS06280 and BPET_RS03885 and BPET_RS16630 and BPET_RS01825 and BPET_RS02770 and BPET_RS09835 and BPET_RS06120 and BPET_RS10940 and BPET_RS04300 and BPET_RS17295 and BPET_RS00225 and BPET_RS19210 and BPET_RS00295 and BPET_RS05645

156. FACOAL150(anteiso), EC 6.2.1.3
   ATP + CoA + fa4 -> PPi + AMP + fa4coa  (cytosol)
   Genes: BPET_RS22180 and BPET_RS04475 and BPET_RS06485 and BPET_RS19695 and BPET_RS06265 and BPET_RS24015 and BPET_RS00215 and BPET_RS04020 and BPET_RS17430 and BPET_RS04385 and BPET_RS25570 and BPET_RS16595 and BPET_RS17330 and BPET_RS03610 and BPET_RS05675 and BPET_RS18690

157. anteisopentadecanoyl-lipoteichoic acid synthesis (n=24), linked, N-acetylglucosamine substituted, EC 2.7.8.-
   24 UDP-N-acetylglucosamine + Anteisopentadecanoyllipoteichoic acid (n=24), linked, unsubstituted <-> 24 UDP + Anteisopentadecanoyllipoteichoic acid (n=24), linked, N-acetyl-D-glucosamine  (cytosol)
   Genes: BPET_RS20465 and BPET_RS24390

158. NCAIR synthetase and NCAIR mutase
   ATP + H2CO3 + AIR -> ADP + Phosphate + H+ + 5'-Phosphoribosyl-4-carboxy-5-aminoimidazole  (cytosol)
   Genes: BPET_RS18260 and BPET_RS18255

159. FMN-dependent monooxygenase (hexanesulfonate)
   O2 + FMNH2 + hexanesulfonate -> H2O + FMN + H+ + Sulfite + hexanal  (cytosol)
   Genes: BPET_RS12150

160. 14-methyl-trans-pentadec-2-enoyl-ACP:NAD+ oxidoreductase (A-specific), EC 1.3.1.0
   NADH + H+ + 14-methyl-trans-pentadec-2-enoyl-ACP -> NAD + 14-methyl-pentadecanoyl-ACP  (cytosol)
   Genes: BPET_RS03145

161. 4-amino-5-hydroxymethyl-2-methylpyrimidine synthetase
   H2O + AIR <-> 0.5 O2 + Phosphate + H+ + Glycolaldehyde + Toxopyrimidine  (cytosol)
   Genes: BPET_RS23710

162. Acetyl-CoA:carbon-dioxide ligase (ADP-forming), EC 6.4.1.2
   Acetyl-CoA + Carboxybiotin-carboxyl-carrier protein -> Malonyl-CoA + Holo-[carboxylase]  (cytosol)
   Genes: BPET_RS08845 and BPET_RS17510
   KEGG R04386

163. 10-methyl-trans-undec-2-enoyl-ACP:NAD+ oxidoreductase (A-specific), EC 1.3.1.0
   NADH + H+ + 10-methyl-trans-undec-2-enoyl-ACP -> NAD + 10-methyl-undecanoyl-ACP  (cytosol)
   Genes: BPET_RS03145

164. 10-methyl-undecanoyl-ACP:malonyl-[acyl-carrier-protein] C-acyltransferase (decarboxylating), EC 2.3.1.0
   Malonyl-acyl-carrierprotein- + 10-methyl-undecanoyl-ACP -> CO2 + ACP + 12-methyl-3-oxo-tridecanoyl-ACP  (cytosol)
   Genes: BPET_RS08935 and BPET_RS20960 and BPET_RS08915

165. 12-methyl-3-oxo-tridecanoyl-ACP:NADP+ oxidoreductase, EC 1.1.1.0
   NADPH + H+ + 12-methyl-3-oxo-tridecanoyl-ACP <-> NADP + 12-methyl-3-hydroxy-tridecanoyl-ACP  (cytosol)
   Genes: BPET_RS05735 and BPET_RS03725 and BPET_RS08925 and BPET_RS06495 and BPET_RS18755 and BPET_RS09980 and BPET_RS01870 and BPET_RS00230 and BPET_RS06500 and BPET_RS22155 and BPET_RS08410 and BPET_RS17695 and BPET_RS03690 and BPET_RS15255 and BPET_RS04395 and BPET_RS19215 and BPET_RS22950 and BPET_RS22635 and BPET_RS06130 and BPET_RS21155 and BPET_RS18600 and BPET_RS06275 and BPET_RS22905

166. 6-methyl-trans-hept-2-enoyl-ACP:NAD+ oxidoreductase (A-specific), EC 1.3.1.0
   NADH + H+ + 6-methyl-trans-hept-2-enoyl-ACP -> NAD + 6-methyl-heptanoyl-ACP  (cytosol)
   Genes: BPET_RS03145

167. 6-methyl-heptanoyl-ACP:malonyl-[acyl-carrier-protein] C-acyltransferase (decarboxylating), EC 2.3.1.0
   Malonyl-acyl-carrierprotein- + 6-methyl-heptanoyl-ACP -> CO2 + ACP + 8-methyl-3-oxo-nonanoyl-ACP  (cytosol)
   Genes: BPET_RS08935 and BPET_RS20960 and BPET_RS08915

168. 8-methyl-3-oxo-nonanoyl-ACP:NADP+ oxidoreductase, EC 1.1.1.0
   NADPH + H+ + 8-methyl-3-oxo-nonanoyl-ACP <-> NADP + 8-methyl-3-hydroxy-nonanoyl-ACP  (cytosol)
   Genes: BPET_RS08925 and BPET_RS03725 and BPET_RS05735 and BPET_RS06495 and BPET_RS18755 and BPET_RS09980 and BPET_RS01870 and BPET_RS00230 and BPET_RS06500 and BPET_RS22155 and BPET_RS08410 and BPET_RS17695 and BPET_RS03690 and BPET_RS15255 and BPET_RS19215 and BPET_RS04395 and BPET_RS22950 and BPET_RS22635 and BPET_RS06130 and BPET_RS21155 and BPET_RS18600 and BPET_RS06275 and BPET_RS22905

169. guanylate kinase (GMP:dATP)
   H+ + dATP + GMP <-> GDP + dADP  (cytosol)
   Genes: BPET_RS11390

170. RNA transcription
   -> RNA transcription  (cytosol)
   Genes: BPET_RS08970 and BPET_RS24070 and BPET_RS25370 and BPET_RS15885 and BPET_RS24915 and BPET_RS10180 and BPET_RS03620 and BPET_RS25110 and BPET_RS10325 and BPET_RS25105

171. Ferrocytochrome-c:oxygen oxidoreductase, EC 1.7.2.1, 1.9.3.1
   O2 + 4 H+ + 4 Cytochrome c2+ <-> 2 H2O + 4 Cytochrome c3+  (cytosol)
   Genes: (BPET_RS16300 and BPET_RS00840) or BPET_RS16440 or (BPET_RS11940 and BPET_RS16305 and BPET_RS00845) or BPET_RS16445 or BPET_RS16450 or BPET_RS16455 or (BPET_RS16305 and BPET_RS00860)
   KEGG R00081

172. aldehyde dehydrogenase (aminoacetaldehyde, NAD)
   H2O + NAD + Aminoacetaldehyde -> NADH + Glycine + 2 H+  (cytosol)
   Genes: BPET_RS00160 and BPET_RS23810 and BPET_RS02360 and BPET_RS11835

173. aminopeptidase, EC 3.4.13.18
   H2O + Ala-Leu -> L-Alanine + L-Leucine  (cytosol)
   Genes: BPET_RS12815 or BPET_RS09005 or BPET_RS06380 or BPET_RS13890 or BPET_RS09110 or BPET_RS09110

174. FACOAL170(anteiso), EC 6.2.1.3
   ATP + CoA + fa12 -> PPi + AMP + fa12coa  (cytosol)
   Genes: BPET_RS22180 and BPET_RS04475 and BPET_RS06485 and BPET_RS19695 and BPET_RS06265 and BPET_RS24015 and BPET_RS00215 and BPET_RS04020 and BPET_RS17430 and BPET_RS04385 and BPET_RS25570 and BPET_RS16595 and BPET_RS17330 and BPET_RS03610 and BPET_RS05675 and BPET_RS18690

175. 2-octaprenyl-6-methoxyphenol hydroxylase
   O2 + 2-Octaprenyl-6-methoxyphenol -> H2O + 2-Octaprenyl-6-methoxy-1,4-benzoquinone  (cytosol)
   Genes: BPET_RS04590

176. Protein biosynthesis
   -> Protein biosynthesis  (cytosol)
   Genes: BPET_RS13360 and BPET_RS09725 and BPET_RS03930 and BPET_RS25035 and BPET_RS12810 and BPET_RS10250 and BPET_RS20800 and BPET_RS24930 and BPET_RS16845 and BPET_RS10315 and BPET_RS25010 and BPET_RS25065 and BPET_RS24960 and BPET_RS02120 and BPET_RS14020 and BPET_RS25025 and BPET_RS02125 and BPET_RS25045 and BPET_RS09350 and BPET_RS08165 and BPET_RS25040 and BPET_RS24980 and BPET_RS25050 and BPET_RS13540 and BPET_RS15465 and BPET_RS13355 and BPET_RS23930 and BPET_RS25115 and BPET_RS01435 and BPET_RS15470 and BPET_RS15480 and BPET_RS23680 and BPET_RS25125 and BPET_RS23675 and BPET_RS07165 and BPET_RS25030 and BPET_RS24965 and BPET_RS02950 and BPET_RS02985 and BPET_RS24925 and BPET_RS02980 and BPET_RS08905 and BPET_RS24520 and BPET_RS00345 and BPET_RS14360 and BPET_RS24970 and BPET_RS16795 and BPET_RS25070 and BPET_RS25000 and BPET_RS14260 and BPET_RS24990 and BPET_RS03935 and BPET_RS24910 and BPET_RS25015 and BPET_RS24950 and BPET_RS16790 and BPET_RS24975 and BPET_RS13350 and BPET_RS04275 and BPET_RS08045 and BPET_RS03060 and BPET_RS24955 and BPET_RS10160 and BPET_RS25020 and BPET_RS13365 and BPET_RS17520 and BPET_RS25375 and BPET_RS25120 and BPET_RS24920 and BPET_RS10170 and BPET_RS24945 and BPET_RS25005 and BPET_RS10225 and BPET_RS24985 and BPET_RS15990 and BPET_RS17505 and BPET_RS02130

177. FMNH2-dependent monooxygenase (butanesulfonate), EC 1.14.14.5
   O2 + FMNH2 + butanesulfonate -> H2O + FMN + H+ + Sulfite + Butanal  (cytosol)
   Genes: BPET_RS12150

178. citrate oxaloacetate-lyase (forming acetate from the pro-S carboxymethyl group of citrate), EC 4.1.3.6
   Citrate <-> Acetate + Oxaloacetate  (cytosol)
   Genes: BPET_RS11850
   KEGG R00362

179. 2-Acetolactate methylmutase, EC 5.4.99.3
   ALCTT <-> 2-Oxo-3-hydroxyisovalerate  (cytosol)
   Genes: BPET_RS08150
   KEGG R03052

180. 3-Oxooctodecanoyl-ACP:malonyl-[acyl-carrier-protein] C-acyltransferase (decarboxylating), EC 2.3.1.0
   hexadecanoyl-acp + Malonyl-acyl-carrierprotein- -> CO2 + ACP + 3-Oxooctodecanoyl-ACP  (cytosol)
   Genes: BPET_RS08935 and BPET_RS20960 and BPET_RS08915

181. 3-Hydroxyoctodecanoyl-ACP:NADP+ oxidoreductase, EC 1.1.1.0
   NADPH + H+ + 3-Oxooctodecanoyl-ACP <-> NADP + 3-Hydroxyoctodecanoyl-ACP  (cytosol)
   Genes: BPET_RS08925 and BPET_RS03725 and BPET_RS05735 and BPET_RS06495 and BPET_RS18755 and BPET_RS09980 and BPET_RS01870 and BPET_RS00230 and BPET_RS06500 and BPET_RS22155 and BPET_RS08410 and BPET_RS17695 and BPET_RS03690 and BPET_RS15255 and BPET_RS04395 and BPET_RS19215 and BPET_RS22950 and BPET_RS22635 and BPET_RS06130 and BPET_RS21155 and BPET_RS18600 and BPET_RS06275 and BPET_RS22905

182. isopentadecanoyl-lipoteichoic acid synthesis (n=24), linked, N-acetylglucosamine substituted, EC 2.7.8.-
   24 UDP-N-acetylglucosamine + Isopentadecanoyllipoteichoic acid (n=24), linked, unsubstituted <-> 24 UDP + Isopentadecanoyllipoteichoic acid (n=24), linked, N-acetyl-D-glucosamine  (cytosol)
   Genes: BPET_RS20465 and BPET_RS24390

183. rxn04132
   H2O + 5-Hydroxyisourate -> CO2 + H+ + (R)-Allantoin  (cytosol)
   KEGG R06063

184. D-mannose-6-phosphate aldose-ketose-isomerase, EC 5.3.1.8
   D-mannose-6-phosphate <-> D-fructose-6-phosphate  (cytosol)
   Genes: BPET_RS13290
   KEGG R00772

185. D-glucose-6-phosphate aldose-ketose-isomerase, EC 5.3.1.9
   D-glucose-6-phosphate <-> D-fructose-6-phosphate  (cytosol)
   Genes: BPET_RS20420
   KEGG R00771

186. isoheptadecanoyl-lipoteichoic acid synthesis (n=24), linked, N-acetylglucosamine substituted, EC 2.7.8.-
   24 UDP-N-acetylglucosamine + Isoheptadecanoyllipoteichoic acid (n=24), linked, unsubstituted <-> 24 UDP + Isoheptadecanoyllipoteichoic acid (n=24), linked, N-acetyl-D-glucosamine  (cytosol)
   Genes: BPET_RS20465 and BPET_RS24390

187. FACOAL140(ISO), EC 6.2.1.3
   ATP + CoA + fa1 -> PPi + AMP + fa1coa  (cytosol)
   Genes: BPET_RS22180 and BPET_RS06485 and BPET_RS04475 and BPET_RS19695 and BPET_RS06265 and BPET_RS24015 and BPET_RS00215 and BPET_RS04020 and BPET_RS17430 and BPET_RS04385 and BPET_RS25570 and BPET_RS16595 and BPET_RS17330 and BPET_RS03610 and BPET_RS05675 and BPET_RS18690

188. Nitrous-oxide:(acceptor) oxidoreductase (NO-forming), EC 1.7.99.7
   Quinol + 2 NO <-> H2O + Chinone + Nitrous oxide  (cytosol)
   Genes: BPET_RS18085

189. Nitrogen:(NAD) oxidoreductase (N2O-forming), EC 1.7.99.6
   NADH + H+ + Nitrous oxide -> H2O + NAD + N2  (cytosol)
   Genes: BPET_RS22030

190. 4-methyl-trans-pent-2-enoyl-ACP:NAD+ oxidoreductase (A-specific), EC 1.3.1.0
   NADH + H+ + 4-methyl-trans-pent-2-enoyl-ACP -> NAD + 4-methyl-pentanoyl-ACP  (cytosol)
   Genes: BPET_RS03145

191. 4-methyl-pentanoyl-ACP:malonyl-[acyl-carrier-protein] C-acyltransferase (decarboxylating), EC 2.3.1.0
   Malonyl-acyl-carrierprotein- + 4-methyl-pentanoyl-ACP -> CO2 + ACP + 6-methyl-3-oxo-heptanoyl-ACP  (cytosol)
   Genes: BPET_RS08935 and BPET_RS20960 and BPET_RS08915

192. 6-methyl-3-oxo-heptanoyl-ACP:NADP+ oxidoreductase, EC 1.1.1.0
   NADPH + H+ + 6-methyl-3-oxo-heptanoyl-ACP <-> NADP + 6-methyl-3-hydroxy-heptanoyl-ACP  (cytosol)
   Genes: BPET_RS08925 and BPET_RS05735 and BPET_RS03725 and BPET_RS06495 and BPET_RS18755 and BPET_RS09980 and BPET_RS01870 and BPET_RS00230 and BPET_RS06500 and BPET_RS22155 and BPET_RS08410 and BPET_RS17695 and BPET_RS03690 and BPET_RS15255 and BPET_RS04395 and BPET_RS19215 and BPET_RS22950 and BPET_RS22635 and BPET_RS06130 and BPET_RS21155 and BPET_RS18600 and BPET_RS06275 and BPET_RS22905

193. 12-methyl-trans-tridec-2-enoyl-ACP:NAD+ oxidoreductase (A-specific), EC 1.3.1.0
   NADH + H+ + 12-methyl-trans-tridec-2-enoyl-ACP -> NAD + 12-methyl-tridecanoyl-ACP  (cytosol)
   Genes: BPET_RS03145

194. 12-methyl-tridecanoyl-ACP:malonyl-[acyl-carrier-protein] C-acyltransferase (decarboxylating), EC 2.3.1.0
   Malonyl-acyl-carrierprotein- + 12-methyl-tridecanoyl-ACP -> CO2 + ACP + 14-methyl-3-oxo-pentadecanoyl-ACP  (cytosol)
   Genes: BPET_RS08935 and BPET_RS20960 and BPET_RS08915

195. 14-methyl-3-oxo-pentadecanoyl-ACP:NADP+ oxidoreductase, EC 1.1.1.0
   NADPH + H+ + 14-methyl-3-oxo-pentadecanoyl-ACP <-> NADP + 14-methyl-3-hydroxy-pentadecanoyl-ACP  (cytosol)
   Genes: BPET_RS08925 and BPET_RS03725 and BPET_RS05735 and BPET_RS06495 and BPET_RS18755 and BPET_RS09980 and BPET_RS01870 and BPET_RS00230 and BPET_RS06500 and BPET_RS22155 and BPET_RS08410 and BPET_RS17695 and BPET_RS03690 and BPET_RS15255 and BPET_RS04395 and BPET_RS19215 and BPET_RS22950 and BPET_RS22635 and BPET_RS06130 and BPET_RS21155 and BPET_RS18600 and BPET_RS06275 and BPET_RS22905

196. glycerol-3-phosphate: acyl-coa acyltransferase (16:0), EC 2.3.1.15
   H+ + Glycerol-3-phosphate + Palmitoyl-CoA -> CoA + 1-hexadecanoyl-sn-glycerol 3-phosphate  (cytosol)
   Genes: BPET_RS08910 and BPET_RS12885

197. palmitoyl-1-acylglycerol-3-phosphate O-acyltransferase, EC 2.3.1.51
   Palmitoyl-CoA + 1-hexadecanoyl-sn-glycerol 3-phosphate -> CoA + 1,2-dihexadecanoyl-sn-glycerol 3-phosphate  (cytosol)
   Genes: BPET_RS02825

198. 4a-hydroxytetrahydrobiopterin hydro-lyase, EC 4.2.1.96
   4a-Hydroxytetrahydrobiopterin <-> H2O + Dihydrobiopterin  (cytosol)
   Genes: BPET_RS03825
   KEGG R04734

199. FACOAL170(ISO), EC 6.2.1.3
   ATP + CoA + fa11 -> PPi + AMP + fa11coa  (cytosol)
   Genes: BPET_RS22180 and BPET_RS04475 and BPET_RS06485 and BPET_RS19695 and BPET_RS06265 and BPET_RS24015 and BPET_RS00215 and BPET_RS04020 and BPET_RS17430 and BPET_RS04385 and BPET_RS25570 and BPET_RS16595 and BPET_RS17330 and BPET_RS03610 and BPET_RS05675 and BPET_RS18690

200. stearoyl-lipoteichoic acid synthesis (n=24), linked, N-acetylglucosamine substituted, EC 2.7.8.-
   24 UDP-N-acetylglucosamine + Stearoyllipoteichoic acid (n=24), linked, unsubstituted <-> 24 UDP + Stearoyllipoteichoic acid (n=24), linked, N-acetyl-D-glucosamine  (cytosol)
   Genes: BPET_RS20465 and BPET_RS24390

201. FACOAL150(ISO), EC 6.2.1.3
   ATP + CoA + fa3 -> PPi + AMP + fa3coa  (cytosol)
   Genes: BPET_RS22180 and BPET_RS06485 and BPET_RS04475 and BPET_RS19695 and BPET_RS06265 and BPET_RS24015 and BPET_RS00215 and BPET_RS04020 and BPET_RS17430 and BPET_RS04385 and BPET_RS25570 and BPET_RS16595 and BPET_RS17330 and BPET_RS03610 and BPET_RS05675 and BPET_RS18690

202. Dihydrolipoamide:NAD+ oxidoreductase, EC 1.8.1.4
   NAD + Dihydrolipoamide <-> NADH + H+ + Lipoamide  (cytosol)
   Genes: BPET_RS17810 or BPET_RS12825 or BPET_RS09325 or BPET_RS15285
   KEGG R01698

203. isohexadecanoyl-lipoteichoic acid synthesis (n=24), linked, N-acetylglucosamine substituted, EC 2.7.8.-
   24 UDP-N-acetylglucosamine + Isohexadecanoyllipoteichoic acid (n=24), linked, unsubstituted <-> 24 UDP + Isohexadecanoyllipoteichoic acid (n=24), linked, N-acetyl-D-glucosamine  (cytosol)
   Genes: BPET_RS20465 and BPET_RS24390

204. 8-methyl-trans-non-2-enoyl-ACP:NAD+ oxidoreductase (A-specific), EC 1.3.1.0
   NADH + H+ + 8-methyl-trans-non-2-enoyl-ACP -> NAD + 8-methyl-nonanoyl-ACP  (cytosol)
   Genes: BPET_RS03145

205. 8-methyl-nonanoyl-ACP:malonyl-[acyl-carrier-protein] C-acyltransferase (decarboxylating), EC 2.3.1.0
   Malonyl-acyl-carrierprotein- + 8-methyl-nonanoyl-ACP -> CO2 + ACP + 10-methyl-3-oxo-undecanoyl-ACP  (cytosol)
   Genes: BPET_RS08935 and BPET_RS20960 and BPET_RS08915

206. 10-methyl-3-oxo-undecanoyl-ACP:NADP+ oxidoreductase, EC 1.1.1.0
   NADPH + H+ + 10-methyl-3-oxo-undecanoyl-ACP <-> NADP + 10-methyl-3-hydroxy-undecanoyl-ACP  (cytosol)
   Genes: BPET_RS08925 and BPET_RS05735 and BPET_RS03725 and BPET_RS06495 and BPET_RS18755 and BPET_RS09980 and BPET_RS01870 and BPET_RS00230 and BPET_RS06500 and BPET_RS22155 and BPET_RS08410 and BPET_RS17695 and BPET_RS03690 and BPET_RS15255 and BPET_RS04395 and BPET_RS19215 and BPET_RS22950 and BPET_RS22635 and BPET_RS06130 and BPET_RS21155 and BPET_RS18600 and BPET_RS06275 and BPET_RS22905

207. rxn04133
   H2O + 5-Hydroxyisourate -> CO2 + H+ + Allantoin  (cytosol)
   KEGG R06064

208. myristoyl-lipoteichoic acid synthesis (n=24), linked, N-acetylglucosamine substituted, EC 2.7.8.-
   24 UDP-N-acetylglucosamine + Myristoyllipoteichoic acid (n=24), linked, unsubstituted <-> 24 UDP + Myristoyllipoteichoic acid (n=24), linked, N-acetyl-D-glucosamine  (cytosol)
   Genes: BPET_RS20465 and BPET_RS24390

209. protein-dithiol:NADP+ oxidoreductase, EC 1.8.1.8
   NADP + Protein dithiol <-> NADPH + H+ + Protein disulfide  (cytosol)
   Genes: BPET_RS24895 and BPET_RS23220
   KEGG R03914

210. Cystathionine L-homocysteine-lyase (deaminating), EC 4.4.1.8
   H2O + Cystathionine -> NH3 + Pyruvate + Homocysteine  (cytosol)
   Genes: BPET_RS00330 and BPET_RS21165 and BPET_RS21035
   KEGG R01285

211. 2-Acetolactate pyruvate-lyase (carboxylating), EC 2.2.1.6
   TPP + ALCTT <-> Pyruvate + 2-Hydroxyethyl-ThPP  (cytosol)
   Genes: BPET_RS08145 and BPET_RS00135 and BPET_RS08140
   KEGG R03050

212. (S)-2-Aceto-2-hydroxybutanoate pyruvate-lyase (carboxylating), EC 2.2.1.6
   2-Oxobutyrate + 2-Hydroxyethyl-ThPP <-> TPP + 2-Aceto-2-hydroxybutanoate  (cytosol)
   Genes: BPET_RS08145 and BPET_RS00135 and BPET_RS08140
   KEGG R04673

213. trans-Octodec-2-enoyl-ACP:NAD+ oxidoreductase (A-specific), EC 1.3.1.0
   NADH + H+ + trans-Octodec-2-enoyl-ACP -> NAD + Octodecanoyl-ACP  (cytosol)
   Genes: BPET_RS03145

214. 2-Methylpropanoyl-CoA:oxygen 2,3-oxidoreductase, EC 1.3.99.2
   O2 + 2 Isobutyryl-CoA -> 2 H2O + 2 Methacrylyl-CoA  (cytosol)
   Genes: BPET_RS06280 and BPET_RS03885 and BPET_RS16630 and BPET_RS01825 and BPET_RS02770 and BPET_RS04300 and BPET_RS06120 and BPET_RS09835 and BPET_RS01315 and BPET_RS10940 and BPET_RS17295 and BPET_RS19210 and BPET_RS00225 and BPET_RS00295 and BPET_RS05645

215. isotetradecanoyl-lipoteichoic acid synthesis (n=24), linked, N-acetylglucosamine substituted, EC 2.7.8.-
   24 UDP-N-acetylglucosamine + Isotetradecanoyllipoteichoic acid (n=24), linked, unsubstituted <-> 24 UDP + Isotetradecanoyllipoteichoic acid (n=24), linked, N-acetyl-D-glucosamine  (cytosol)
   Genes: BPET_RS20465 and BPET_RS24390

216. menaquinone biosynthesis protein-related, EC 2.5.1.64, 4.1.1.71, 4.1.3.-
   2-Oxoglutarate + H+ + Isochorismate -> CO2 + Pyruvate + SHCHC  (cytosol)

217. Adenosine 3',5'-bisphosphate 3'-phosphohydrolase, EC 3.1.3.7
   H2O + Adenosine 3-5-bisphosphate -> Phosphate + AMP  (cytosol)
   KEGG R00188

218. peptide-methionine:thioredoxin-disulfide S-oxidoreductase, EC 1.8.4.12
   H2O + trdox + Peptide-L-methionine <-> trdrd + Peptide-L-methionine (R)-S-oxide  (cytosol)
   Genes: BPET_RS08700 and BPET_RS12485 and BPET_RS09535
   KEGG R07607

219. hydrogen peroxide reductase (thioredoxin), EC 1.11.1.-
   H2O2 + trdrd -> 2 H2O + trdox  (cytosol)
   Genes: BPET_RS12905 and BPET_RS10015